D-Amino acid metabolism - Streptococcus agalactiae ILRI112
KEGG pathway sagr00470
Organism: Streptococcus agalactiae ILRI112 (Prokaryotes > Bacteria > Bacilli > Streptococcus)
Genes are placed on KEGG's reference pathway by orthology. The organism may not use every step.
Class: Metabolism > Metabolism of other amino acids

[Reactions]
L-Alanine <=> D-Alanine (R00401, EC 5.1.1.1). Catalysed by alanine racemase: SAIL_17390.
D-Alanine => D-Alanyl-D-alanine. ATP + 2 D-Alanine <=> ADP + Orthophosphate + D-Alanyl-D-alanine (R01150, EC 6.3.2.4). Catalysed by D-alanine-D-alanine ligase: SAIL_9120.
D-Alanine => O-D-Alanyl-poly(ribitol phosphate). ATP + D-Alanine + Poly(ribitol phosphate) <=> AMP + Diphosphate + O-D-Alanyl-poly(ribitol phosphate) (R02718, EC 6.1.1.13). Catalysed by D-alanine--poly(phosphoribitol) ligase subunit 1: SAIL_18540; D-alanine--poly(phosphoribitol) ligase subunit 2: SAIL_18520.
D-Glutamate => UDP-N-acetylmuramoyl-L-alanyl-D-glutamate. ATP + UDP-N-acetylmuramoyl-L-alanine + D-Glutamate <=> ADP + Orthophosphate + UDP-N-acetylmuramoyl-L-alanyl-D-glutamate (R02783, EC 6.3.2.9). Catalysed by UDP-N-acetylmuramoylalanine--D-glutamate ligase: SAIL_5930.
L-Glutamate <=> D-Glutamate (R00260, EC 5.1.1.3). Catalysed by glutamate racemase: SAIL_16530.

[Compounds on the reference map, across all species]
Pyruvate; L-Glutamate; 2-Oxoglutarate; Oxaloacetate; Glycine; L-Alanine; L-Lysine; L-Aspartate; L-Arginine; L-Glutamine; L-Serine; L-Methionine; L-Ornithine; L-Phenylalanine; Acetaldehyde; L-Cysteine; D-Alanine; Putrescine; L-Histidine; L-Proline; Phenylpyruvate; L-Threonine; D-Glutamate; D-Aspartate; 5-Aminopentanoate; 2,5-Dioxopentanoate; D-Ornithine; N-Acetyl-L-glutamate; LL-2,6-Diaminoheptanedioate; meso-2,6-Diaminoheptanedioate; UDP-N-acetylmuramoyl-L-alanyl-D-glutamate; D-Lysine; D-Serine; D-Proline; D-Arginine; D-Cysteine; D-Glutamine; D-Threonine; D-Methionine; D-Alanyl-D-alanine; 5-Amino-2-oxopentanoic acid; Hydroxyproline; 4-Methylthio-2-oxobutanoic acid; Bacitracin; Cadaverine; D-Lombricine; 5-Oxo-D-proline; D-Phenylalanine; N-Phospho-D-lombricine; 6-Amino-2-oxohexanoate; 2-Amino-4-oxopentanoic acid; cis-4-Hydroxy-D-proline; 1-Pyrroline-2-carboxylate; 5-Guanidino-2-oxopentanoate; 5-D-Glutamyl-D-glutamyl-peptide; (2R,4S)-2,4-Diaminopentanoate; O-D-Alanyl-poly(ribitol phosphate); 1-Pyrroline-4-hydroxy-2-carboxylate; D-Alanyl-alanyl-poly(glycerolphosphate); (2R,5S)-2,5-Diaminohexanoate; N-Acetyl-D-phenylalanine; 2-Amino-5-oxohexanoate; Linatine; 2-Oxo-4-hydroxy-5-aminovalerate; Pyrrole-2-carboxylate; D-Histidine; Staphylopine; (2S)-2-Amino-4-{[(1R)-1-carboxy-2-(1H-imidazol-4-yl)ethyl]amino}butanoate; N-Acetyl-D-glutamate

[Related pathways]
Glycolysis / Gluconeogenesis; Citrate cycle (TCA cycle); Alanine, aspartate and glutamate metabolism; Glycine, serine and threonine metabolism; Cysteine and methionine metabolism; Lysine biosynthesis; Lysine degradation; Arginine and proline metabolism; Phenylalanine metabolism; Peptidoglycan biosynthesis; Pyruvate metabolism
